Pathway: Fatty acid biosynthesis - Shewanella sp. WE21
KEGG pathway shew00061
Organism: Shewanella sp. WE21 (Prokaryotes > Bacteria > other Gammaproteobacteria > Shewanella)
The steps and any description are KEGG's general ones. This genome's genes are matched to them by orthology.
Class: Metabolism > Lipid metabolism

Fatty acid biosynthesis, elongation (module M00083, complete in this genome):
1. Acetyl-[acyl-carrier protein] + Malonyl-[acyl-carrier protein] => Acetoacetyl-[acp]. Acetyl-[acyl-carrier protein] + Malonyl-[acyl-carrier protein] <=> Acetoacetyl-[acp] + CO2 + Acyl-carrier protein (R04355, EC 2.3.1.179, 2.3.1.41). Catalysed by 3-oxoacyl-[acyl-carrier-protein] synthase I: CKQ84_10025, CKQ84_16575; 3-oxoacyl-[acyl-carrier-protein] synthase II: CKQ84_10010, fabF (CKQ84_22750).
2. Acetoacetyl-[acp] <=> (3R)-3-Hydroxybutanoyl-[acyl-carrier protein]. (3R)-3-Hydroxybutanoyl-[acyl-carrier protein] + NADP+ <=> Acetoacetyl-[acp] + NADPH + H+ (R04533, EC 1.1.1.100). Catalysed by 3-oxoacyl-[acyl-carrier protein] reductase: fabG (CKQ84_00255), CKQ84_07060, CKQ84_10015, fabG (CKQ84_22760).
3. (3R)-3-Hydroxybutanoyl-[acyl-carrier protein] <=> But-2-enoyl-[acyl-carrier protein]. (3R)-3-Hydroxybutanoyl-[acyl-carrier protein] <=> But-2-enoyl-[acyl-carrier protein] + H2O (R04428, EC 4.2.1.59). Catalysed by 3-hydroxyacyl-[acyl-carrier protein] dehydratase / trans-2-decenoyl-[acyl-carrier protein] isomerase: CKQ84_17535; 3-hydroxyacyl-[acyl-carrier-protein] dehydratase: fabZ (CKQ84_00455).
4. But-2-enoyl-[acyl-carrier protein] <=> Butyryl-[acp]. Butyryl-[acp] + NAD+ <=> But-2-enoyl-[acyl-carrier protein] + NADH + H+ (R04429, EC 1.3.1.9). Catalysed by enoyl-[acyl-carrier protein] reductase / trans-2-enoyl-CoA reductase (NAD+): CKQ84_23400.
5. Butyryl-[acp] + Malonyl-[acyl-carrier protein] => 3-Oxohexanoyl-[acp]. Butyryl-[acp] + Malonyl-[acyl-carrier protein] <=> 3-Oxohexanoyl-[acp] + CO2 + Acyl-carrier protein (R04952, EC 2.3.1.179, 2.3.1.41). Catalysed by 3-oxoacyl-[acyl-carrier-protein] synthase I: CKQ84_10025, CKQ84_16575; 3-oxoacyl-[acyl-carrier-protein] synthase II: CKQ84_10010, fabF.
6. 3-Oxohexanoyl-[acp] <=> (3R)-3-Hydroxyhexanoyl-[acyl-carrier protein]. (3R)-3-Hydroxyhexanoyl-[acyl-carrier protein] + NADP+ <=> 3-Oxohexanoyl-[acp] + NADPH + H+ (R04953, EC 1.1.1.100). Catalysed by 3-oxoacyl-[acyl-carrier protein] reductase: fabG, CKQ84_07060, CKQ84_10015.
7. (3R)-3-Hydroxyhexanoyl-[acyl-carrier protein] <=> trans-Hex-2-enoyl-[acp]. (3R)-3-Hydroxyhexanoyl-[acyl-carrier protein] <=> trans-Hex-2-enoyl-[acp] + H2O (R04954, EC 4.2.1.59). Catalysed by 3-hydroxyacyl-[acyl-carrier protein] dehydratase / trans-2-decenoyl-[acyl-carrier protein] isomerase: CKQ84_17535; 3-hydroxyacyl-[acyl-carrier-protein] dehydratase: fabZ.
8. trans-Hex-2-enoyl-[acp] <=> Hexanoyl-[acp]. Hexanoyl-[acp] + NAD+ <=> trans-Hex-2-enoyl-[acp] + NADH + H+ (R04955, EC 1.3.1.9). Catalysed by enoyl-[acyl-carrier protein] reductase / trans-2-enoyl-CoA reductase (NAD+): CKQ84_23400.
9. Hexanoyl-[acp] + Malonyl-[acyl-carrier protein] => 3-Oxooctanoyl-[acp]. Hexanoyl-[acp] + Malonyl-[acyl-carrier protein] <=> 3-Oxooctanoyl-[acp] + CO2 + Acyl-carrier protein (R04957, EC 2.3.1.179, 2.3.1.41). Catalysed by 3-oxoacyl-[acyl-carrier-protein] synthase I: CKQ84_10025, CKQ84_16575; 3-oxoacyl-[acyl-carrier-protein] synthase II: CKQ84_10010, fabF.
10. 3-Oxooctanoyl-[acp] <=> (3R)-3-Hydroxyoctanoyl-[acyl-carrier protein]. (3R)-3-Hydroxyoctanoyl-[acyl-carrier protein] + NADP+ <=> 3-Oxooctanoyl-[acp] + NADPH + H+ (R04536, EC 1.1.1.100). Catalysed by 3-oxoacyl-[acyl-carrier protein] reductase: fabG, CKQ84_07060, CKQ84_10015.
11. (3R)-3-Hydroxyoctanoyl-[acyl-carrier protein] <=> trans-Oct-2-enoyl-[acp]. (3R)-3-Hydroxyoctanoyl-[acyl-carrier protein] <=> trans-Oct-2-enoyl-[acp] + H2O (R04537, EC 4.2.1.59). Catalysed by 3-hydroxyacyl-[acyl-carrier protein] dehydratase / trans-2-decenoyl-[acyl-carrier protein] isomerase: CKQ84_17535; 3-hydroxyacyl-[acyl-carrier-protein] dehydratase: fabZ.
12. trans-Oct-2-enoyl-[acp] <=> Octanoyl-[acp]. Octanoyl-[acp] + NAD+ <=> trans-Oct-2-enoyl-[acp] + NADH + H+ (R04958, EC 1.3.1.9). Catalysed by enoyl-[acyl-carrier protein] reductase / trans-2-enoyl-CoA reductase (NAD+): CKQ84_23400.
13. Octanoyl-[acp] + Malonyl-[acyl-carrier protein] => 3-Oxodecanoyl-[acp]. Octanoyl-[acp] + Malonyl-[acyl-carrier protein] <=> 3-Oxodecanoyl-[acp] + CO2 + Acyl-carrier protein (R04960, EC 2.3.1.179, 2.3.1.41). Catalysed by 3-oxoacyl-[acyl-carrier-protein] synthase I: CKQ84_10025, CKQ84_16575; 3-oxoacyl-[acyl-carrier-protein] synthase II: CKQ84_10010, fabF.
14. 3-Oxodecanoyl-[acp] <=> (3R)-3-Hydroxydecanoyl-[acyl-carrier protein]. (3R)-3-Hydroxydecanoyl-[acyl-carrier protein] + NADP+ <=> 3-Oxodecanoyl-[acp] + NADPH (R04534, EC 1.1.1.100). Catalysed by 3-oxoacyl-[acyl-carrier protein] reductase: fabG, CKQ84_07060, CKQ84_10015.
15. (3R)-3-Hydroxydecanoyl-[acyl-carrier protein] <=> trans-Dec-2-enoyl-[acp]. (3R)-3-Hydroxydecanoyl-[acyl-carrier protein] <=> trans-Dec-2-enoyl-[acp] + H2O (R04535, EC 4.2.1.59). Catalysed by 3-hydroxyacyl-[acyl-carrier protein] dehydratase / trans-2-decenoyl-[acyl-carrier protein] isomerase: CKQ84_17535; 3-hydroxyacyl-[acyl-carrier-protein] dehydratase: fabZ.
16. trans-Dec-2-enoyl-[acp] <=> Decanoyl-[acp]. Decanoyl-[acp] + NAD+ <=> trans-Dec-2-enoyl-[acp] + NADH + H+ (R04961, EC 1.3.1.9). Catalysed by enoyl-[acyl-carrier protein] reductase / trans-2-enoyl-CoA reductase (NAD+): CKQ84_23400.
17. Decanoyl-[acp] + Malonyl-[acyl-carrier protein] => 3-Oxododecanoyl-[acp]. Decanoyl-[acp] + Malonyl-[acyl-carrier protein] <=> 3-Oxododecanoyl-[acp] + CO2 + Acyl-carrier protein (R04963, EC 2.3.1.179, 2.3.1.41). Catalysed by 3-oxoacyl-[acyl-carrier-protein] synthase I: CKQ84_10025, CKQ84_16575; 3-oxoacyl-[acyl-carrier-protein] synthase II: CKQ84_10010, fabF.
18. 3-Oxododecanoyl-[acp] <=> (3R)-3-Hydroxydodecanoyl-[acyl-carrier protein]. (3R)-3-Hydroxydodecanoyl-[acyl-carrier protein] + NADP+ <=> 3-Oxododecanoyl-[acp] + NADPH + H+ (R04964, EC 1.1.1.100). Catalysed by 3-oxoacyl-[acyl-carrier protein] reductase: fabG, CKQ84_07060, CKQ84_10015.
19. (3R)-3-Hydroxydodecanoyl-[acyl-carrier protein] <=> trans-Dodec-2-enoyl-[acp]. (3R)-3-Hydroxydodecanoyl-[acyl-carrier protein] <=> trans-Dodec-2-enoyl-[acp] + H2O (R04965, EC 4.2.1.59). Catalysed by 3-hydroxyacyl-[acyl-carrier protein] dehydratase / trans-2-decenoyl-[acyl-carrier protein] isomerase: CKQ84_17535; 3-hydroxyacyl-[acyl-carrier-protein] dehydratase: fabZ.
20. trans-Dodec-2-enoyl-[acp] <=> Dodecanoyl-[acyl-carrier protein]. Dodecanoyl-[acyl-carrier protein] + NAD+ <=> trans-Dodec-2-enoyl-[acp] + NADH + H+ (R04724, EC 1.3.1.9). Catalysed by enoyl-[acyl-carrier protein] reductase / trans-2-enoyl-CoA reductase (NAD+): CKQ84_23400.
21. Dodecanoyl-[acyl-carrier protein] + Malonyl-[acyl-carrier protein] => 3-Oxotetradecanoyl-[acp]. Dodecanoyl-[acyl-carrier protein] + Malonyl-[acyl-carrier protein] <=> 3-Oxotetradecanoyl-[acp] + CO2 + Acyl-carrier protein (R04726, EC 2.3.1.179, 2.3.1.41). Catalysed by 3-oxoacyl-[acyl-carrier-protein] synthase I: CKQ84_10025, CKQ84_16575; 3-oxoacyl-[acyl-carrier-protein] synthase II: CKQ84_10010, fabF.
22. 3-Oxotetradecanoyl-[acp] <=> (3R)-3-Hydroxytetradecanoyl-[acyl-carrier protein]. (3R)-3-Hydroxytetradecanoyl-[acyl-carrier protein] + NADP+ <=> 3-Oxotetradecanoyl-[acp] + NADPH + H+ (R04566, EC 1.1.1.100). Catalysed by 3-oxoacyl-[acyl-carrier protein] reductase: fabG, CKQ84_07060, CKQ84_10015.
23. (3R)-3-Hydroxytetradecanoyl-[acyl-carrier protein] <=> trans-Tetradec-2-enoyl-[acp]. (3R)-3-Hydroxytetradecanoyl-[acyl-carrier protein] <=> trans-Tetradec-2-enoyl-[acp] + H2O (R04568, EC 4.2.1.59). Catalysed by 3-hydroxyacyl-[acyl-carrier protein] dehydratase / trans-2-decenoyl-[acyl-carrier protein] isomerase: CKQ84_17535; 3-hydroxyacyl-[acyl-carrier-protein] dehydratase: fabZ.
24. trans-Tetradec-2-enoyl-[acp] <=> Tetradecanoyl-[acp]. Tetradecanoyl-[acp] + NAD+ <=> trans-Tetradec-2-enoyl-[acp] + NADH + H+ (R04966, EC 1.3.1.9). Catalysed by enoyl-[acyl-carrier protein] reductase / trans-2-enoyl-CoA reductase (NAD+): CKQ84_23400.
25. Tetradecanoyl-[acp] + Malonyl-[acyl-carrier protein] => 3-Oxohexadecanoyl-[acp]. Tetradecanoyl-[acp] + Malonyl-[acyl-carrier protein] <=> 3-Oxohexadecanoyl-[acp] + CO2 + Acyl-carrier protein (R04968, EC 2.3.1.179, 2.3.1.41). Catalysed by 3-oxoacyl-[acyl-carrier-protein] synthase I: CKQ84_10025, CKQ84_16575; 3-oxoacyl-[acyl-carrier-protein] synthase II: CKQ84_10010, fabF.
26. 3-Oxohexadecanoyl-[acp] <=> (3R)-3-Hydroxypalmitoyl-[acyl-carrier protein]. (3R)-3-Hydroxypalmitoyl-[acyl-carrier protein] + NADP+ <=> 3-Oxohexadecanoyl-[acp] + NADPH + H+ (R04543, EC 1.1.1.100). Catalysed by 3-oxoacyl-[acyl-carrier protein] reductase: fabG, CKQ84_07060, CKQ84_10015.
27. (3R)-3-Hydroxypalmitoyl-[acyl-carrier protein] <=> trans-Hexadec-2-enoyl-[acp]. (3R)-3-Hydroxypalmitoyl-[acyl-carrier protein] <=> trans-Hexadec-2-enoyl-[acp] + H2O (R04544, EC 4.2.1.59). Catalysed by 3-hydroxyacyl-[acyl-carrier protein] dehydratase / trans-2-decenoyl-[acyl-carrier protein] isomerase: CKQ84_17535; 3-hydroxyacyl-[acyl-carrier-protein] dehydratase: fabZ.
28. trans-Hexadec-2-enoyl-[acp] <=> Hexadecanoyl-[acp]. Hexadecanoyl-[acp] + NAD+ <=> trans-Hexadec-2-enoyl-[acp] + NADH + H+ (R04969, EC 1.3.1.9). Catalysed by enoyl-[acyl-carrier protein] reductase / trans-2-enoyl-CoA reductase (NAD+): CKQ84_23400.

Fatty acid biosynthesis, initiation (module M00082, partly present):
1. Acetyl-CoA <=> Malonyl-CoA. ATP + Acetyl-CoA + HCO3- <=> ADP + Orthophosphate + Malonyl-CoA (R00742, EC 6.4.1.2). Catalysed by acetyl-CoA carboxylase biotin carboxyl carrier protein: accB (CKQ84_04950).
2. Malonyl-CoA => Malonyl-[acyl-carrier protein]. Malonyl-CoA + Acyl-carrier protein <=> CoA + Malonyl-[acyl-carrier protein] (R01626, EC 2.3.1.39). Catalysed by [acyl-carrier-protein] S-malonyltransferase: fabD (CKQ84_22765).
3. From the substrate of step 1: Acetyl-CoA => Acetyl-[acyl-carrier protein]. Reaction R01624. No gene is listed for this step.
4. Acetyl-[acyl-carrier protein] + Malonyl-[acyl-carrier protein] => Acetoacetyl-[acp]. Reaction R04355 (CKQ84_10025, CKQ84_16575, CKQ84_10010, fabF), as in step 1 of module M00083.
- Alternative to steps 3-4: Acetyl-CoA + Malonyl-[acyl-carrier protein] => Acetoacetyl-[acp]. Acetyl-CoA + Malonyl-[acyl-carrier protein] <=> Acetoacetyl-[acp] + CoA + CO2 (R10707, EC 2.3.1.180). Catalysed by 3-oxoacyl-[acyl-carrier-protein] synthase III: CKQ84_17085, CKQ84_22770.

Further reactions:
- Hexadecanoic acid => Palmitoyl-CoA. ATP + Hexadecanoic acid + CoA <=> AMP + Palmitoyl-CoA + Diphosphate (R01280, EC 6.2.1.3). Catalysed by long-chain-fatty-acid---CoA ligase: CKQ84_02670, CKQ84_08585, CKQ84_10130, CKQ84_18070.
- Acyl-[acyl-carrier protein] + Malonyl-[acyl-carrier protein] => 3-Oxoacyl-[acyl-carrier protein]. Acyl-[acyl-carrier protein] + Malonyl-[acyl-carrier protein] <=> 3-Oxoacyl-[acyl-carrier protein] + CO2 + Acyl-carrier protein (R02768, EC 2.3.1.179, 2.3.1.41). Catalysed by 3-oxoacyl-[acyl-carrier-protein] synthase I: CKQ84_10025, CKQ84_16575; 3-oxoacyl-[acyl-carrier-protein] synthase II: CKQ84_10010, fabF.
- 3-Oxoacyl-[acyl-carrier protein] <=> (3R)-3-Hydroxyacyl-[acyl-carrier protein]. (3R)-3-Hydroxyacyl-[acyl-carrier protein] + NADP+ <=> 3-Oxoacyl-[acyl-carrier protein] + NADPH + H+ (R02767, EC 1.1.1.100). Catalysed by 3-oxoacyl-[acyl-carrier protein] reductase: fabG, CKQ84_07060, CKQ84_10015.
- (3R)-3-Hydroxyacyl-[acyl-carrier protein] <=> trans-2,3-Dehydroacyl-[acyl-carrier protein]. (3R)-3-Hydroxyacyl-[acyl-carrier protein] <=> trans-2,3-Dehydroacyl-[acyl-carrier protein] + H2O (R10208, EC 4.2.1.59). Catalysed by 3-hydroxyacyl-[acyl-carrier protein] dehydratase / trans-2-decenoyl-[acyl-carrier protein] isomerase: CKQ84_17535; 3-hydroxyacyl-[acyl-carrier-protein] dehydratase: fabZ.
- trans-2,3-Dehydroacyl-[acyl-carrier protein] <=> Acyl-[acyl-carrier protein]. Acyl-[acyl-carrier protein] + NAD+ <=> trans-2,3-Dehydroacyl-[acyl-carrier protein] + NADH + H+ (R01403, EC 1.3.1.9). Catalysed by enoyl-[acyl-carrier protein] reductase / trans-2-enoyl-CoA reductase (NAD+): CKQ84_23400.
- Hexadecanoyl-[acp] + Malonyl-[acyl-carrier protein] => 3-Oxostearoyl-[acp]. Hexadecanoyl-[acp] + Malonyl-[acyl-carrier protein] <=> 3-Oxostearoyl-[acp] + Acyl-carrier protein + CO2 (R07762, EC 2.3.1.179, 2.3.1.41). Catalysed by 3-oxoacyl-[acyl-carrier-protein] synthase I: CKQ84_10025, CKQ84_16575; 3-oxoacyl-[acyl-carrier-protein] synthase II: CKQ84_10010, fabF.
- 3-Oxostearoyl-[acp] <=> (3R)-3-Hydroxyoctadecanoyl-[acyl-carrier protein]. 3-Oxostearoyl-[acp] + NADPH + H+ <=> (3R)-3-Hydroxyoctadecanoyl-[acyl-carrier protein] + NADP+ (R07763, EC 1.1.1.100). Catalysed by 3-oxoacyl-[acyl-carrier protein] reductase: fabG, CKQ84_07060, CKQ84_10015.
- (3R)-3-Hydroxyoctadecanoyl-[acyl-carrier protein] <=> (2E)-Octadecenoyl-[acp]. (3R)-3-Hydroxyoctadecanoyl-[acyl-carrier protein] <=> (2E)-Octadecenoyl-[acp] + H2O (R07764, EC 2.3.1.-, 4.2.1.-). Catalysed by 3-hydroxyacyl-[acyl-carrier-protein] dehydratase: fabZ.
- trans-Dec-2-enoyl-[acp] <=> cis-Dec-3-enoyl-[acp] (R07639, EC 5.3.3.14). Catalysed by 3-hydroxyacyl-[acyl-carrier protein] dehydratase / trans-2-decenoyl-[acyl-carrier protein] isomerase: CKQ84_17535.
- Long-chain fatty acid => Long-chain acyl-CoA. ATP + Long-chain fatty acid + CoA <=> AMP + Diphosphate + Long-chain acyl-CoA (R00390, EC 6.2.1.3). Catalysed by long-chain-fatty-acid---CoA ligase: CKQ84_02670, CKQ84_08585, CKQ84_10130, CKQ84_18070.

Other genes on the map:
- CKQ84_10080: acyl carrier protein [K02078]
- CKQ84_10085: acyl carrier protein [K02078]
- CKQ84_22755: acyl carrier protein [K02078]

Compounds on the reference map, across all species:
Acetyl-CoA; Malonyl-CoA; Palmitoyl-CoA; Acyl-[acyl-carrier protein]; Acyl-carrier protein; Hexadecanoic acid; Malonate; Long-chain fatty acid; 3-Oxoacyl-[acyl-carrier protein]; trans-2,3-Dehydroacyl-[acyl-carrier protein]; (9Z)-Octadecenoic acid; Oleoyl-[acyl-carrier protein]; Malonyl-[acyl-carrier protein]; (3R)-3-Hydroxyacyl-[acyl-carrier protein]; Octadecanoic acid; Decanoic acid; Dodecanoic acid; Long-chain acyl-CoA; Acetyl-[acyl-carrier protein]; Octadecanoyl-[acyl-carrier protein]; cis-Dec-3-enoyl-[acp]; But-2-enoyl-[acyl-carrier protein]; (3R)-3-Hydroxybutanoyl-[acyl-carrier protein]; (3R)-3-Hydroxydecanoyl-[acyl-carrier protein]; (3R)-3-Hydroxyoctanoyl-[acyl-carrier protein]; (3R)-3-Hydroxypalmitoyl-[acyl-carrier protein]; (3R)-3-Hydroxytetradecanoyl-[acyl-carrier protein]; Dodecanoyl-[acyl-carrier protein]; Acetoacetyl-[acp]; Butyryl-[acp]; 3-Oxohexanoyl-[acp]; (3R)-3-Hydroxyhexanoyl-[acyl-carrier protein]; trans-Hex-2-enoyl-[acp]; Hexanoyl-[acp]; 3-Oxooctanoyl-[acp]; trans-Oct-2-enoyl-[acp]; Octanoyl-[acp]; 3-Oxodecanoyl-[acp]; trans-Dec-2-enoyl-[acp]; Decanoyl-[acp]; 3-Oxododecanoyl-[acp]; (3R)-3-Hydroxydodecanoyl-[acyl-carrier protein]; trans-Dodec-2-enoyl-[acp]; 3-Oxotetradecanoyl-[acp]; trans-Tetradec-2-enoyl-[acp]; Tetradecanoyl-[acp]; 3-Oxohexadecanoyl-[acp]; trans-Hexadec-2-enoyl-[acp]; Hexadecanoyl-[acp]; Octanoic acid; Tetradecanoic acid; (9Z)-Hexadecenoic acid; 3-Oxostearoyl-[acp]; (3R)-3-Hydroxyoctadecanoyl-[acyl-carrier protein]; (2E)-Octadecenoyl-[acp]; Hexadecenoyl-[acyl-carrier protein]; Long-chain acyl-[acyl-carrier protein]; n-7 Unsaturated acyl-[acyl-carrier protein]

Modules complete in this genome:
- beta-Oxidation, acyl-CoA synthesis (M00086)
- Fatty acid biosynthesis, elongation (M00083)

Related pathways:
- Citrate cycle (TCA cycle); Fatty acid degradation; Mycolic acid biosynthesis; beta-Alanine metabolism; Glycerolipid metabolism; Glycerophospholipid metabolism; Pyruvate metabolism; Lipoic acid metabolism
